One subsystem of AGORA2 Campylobacter jejuni subsp jejuni 53161, a genome-scale metabolic model of Campylobacter jejuni subsp jejuni 53161, version 2.01: 138 reactions and 36 genes.

1. S-adenosylhomocysteine nucleosidase, EC 3.2.2.9
   S-Adenosyl-L-homocysteine + H2O -> Adenine + S-Ribosyl-L-homocysteine  (cytosol)

2. 14-methyl-hexa-decanoyl-ACP[acyl-carrier-protein] transferase, EC 2.3.1.180
   14-methyl-hexa-decanoyl-ACP + CoA <-> acyl carrier protein + fa12coa,Anteiso-C17:0 CoA Anteisoheptadecanoyl-CoA  (cytosol)
   Genes: WP_002869946.1 or CJE14_RS01605

3. 2-methylbutanoyl-CoA[acyl-carrier-protein] transferase, EC 2.3.1.180
   2-methylbutanoyl-CoA(4-) + acyl carrier protein <-> 2-methylbutanoyl-ACP,2-methylbutyryl-ACP + CoA  (cytosol)
   Genes: CJE14_RS01605 or WP_002869946.1

4. 12-methyl-tetra-decanoyl-ACP[acyl-carrier-protein] transferase, EC 2.3.1.180
   12-methyl-tetra-decanoyl-ACP + CoA <-> acyl carrier protein + fa4coa,Anteiso-C15:0 CoA Anteisopentadecanoyl-CoA  (cytosol)
   Genes: WP_002869946.1 or CJE14_RS01605

5. 2-methylpropionyl-CoA[acyl-carrier-protein] transferase, EC 2.3.1.180
   acyl carrier protein + isobutyryl-CoA(4-) <-> 2-methylpropionyl-ACP,isobutyryl-ACP + CoA  (cytosol)
   Genes: CJE14_RS01605 or WP_002869946.1

6. 14-methyl-pentadecanoyl-ACP[acyl-carrier-protein] transferase, EC 2.3.1.180
   14-methyl-pentadecanoyl-ACP + CoA <-> acyl carrier protein + fa6coa,Iso-C16:0 CoA Isohexadecanoyl-CoA  (cytosol)
   Genes: WP_002869946.1 or CJE14_RS01605

7. 15-methyl-hexa-decanoyl-ACP[acyl-carrier-protein] transferase, EC 2.3.1.180
   15-methyl-hexa-decanoyl-ACP + CoA <-> acyl carrier protein + fa11coa, Iso-C17:0 CoA Isoheptadecanoyl-CoA  (cytosol)
   Genes: CJE14_RS01605 or WP_002869946.1

8. 13-methyl-tetra-decanoyl-ACP[acyl-carrier-protein] transferase, EC 2.3.1.180
   13-methyl-tetra-decanoyl-ACP + CoA <-> acyl carrier protein + fa3coa,Iso-C15:0 CoA Isopentadecanoyl-CoA  (cytosol)
   Genes: CJE14_RS01605 or WP_002869946.1

9. 12-methyl-tridecanoyl-ACP[acyl-carrier-protein] transferase, EC 2.3.1.180
   12-methyl-tridecanoyl-ACP + CoA <-> acyl carrier protein + fa1coa,Iso-C14:0 CoA Isotetradecanoyl-CoA  (cytosol)
   Genes: CJE14_RS01605 or WP_002869946.1

10. 3-methylbutanoyl-CoA[acyl-carrier-protein] transferase, EC 2.3.1.180
   acyl carrier protein + Isovaleryl-CoA <-> 3-methylbutanoyl-ACP,isovaleryl-ACP + CoA  (cytosol)
   Genes: CJE14_RS01605 or WP_002869946.1

11. Malonyl CoAacyl carrier protein S malonyltransferase
   acyl carrier protein + Malonyl-CoA -> CoA + Malonyl-[acyl-carrier protein]  (cytosol)
   Genes: WP_002869946.1 or CJE14_RS01605

12. hexadecanoyl-ACP[acyl-carrier-protein] transferase, EC 2.3.1.180
   CoA + Palmitoyl-ACP (n-C16:0ACP) <-> acyl carrier protein + Palmitoyl-CoA (n-C16:0CoA)  (cytosol)
   Genes: CJE14_RS01605 or WP_002869946.1

13. stearyl-ACP[acyl-carrier-protein] transferase, EC 2.3.1.180
   CoA + Octadecanoyl-ACP (n-C18:0ACP) <-> acyl carrier protein + Stearoyl-CoA (n-C18:0CoA)  (cytosol)
   Genes: WP_002869946.1 or CJE14_RS01605

14. tetradecanoyl-ACP[acyl-carrier-protein] transferase, EC 2.3.1.180
   CoA + Myristoyl-ACP (n-C14:0ACP) <-> acyl carrier protein + Tetradecanoyl-CoA (n-C14:0CoA)  (cytosol)
   Genes: CJE14_RS01605 or WP_002869946.1

15. myristoyl-1-acylglycerol-3-phosphate O-acyltransferase, EC 2.3.1.51
   1-tetradecanoyl-sn-glycerol 3-phosphate + Tetradecanoyl-CoA (n-C14:0CoA) -> CoA + 1,2-ditetradecanoyl-sn-glycerol 3-phosphate  (cytosol)
   Genes: CJE14_RS06330 or WP_002858620.1

16. CDP-diacylglycerol synthetase (n-C14:0), EC 2.7.7.41
   CTP + H+ + 1,2-ditetradecanoyl-sn-glycerol 3-phosphate -> CDP-1,2-ditetradecanoylglycerol + Diphosphate  (cytosol)
   Genes: WP_002867314.1 or CJE14_RS07200

17. Phosphatidylglycerol synthase (n-C14:0), EC 2.7.8.5
   CDP-1,2-ditetradecanoylglycerol + Glycerol 3-phosphate -> CMP + H+ + Phosphatidylglycerophosphate (ditetradecanoyl, n-C14:0)  (cytosol)
   Genes: CJE14_RS04170 or WP_002869472.1

18. phosphatidylglycerol phosphate phosphatase (n-C14:0), EC 3.1.3.27
   H2O + Phosphatidylglycerophosphate (ditetradecanoyl, n-C14:0) -> Phosphatidylglycerol (ditetradecanoyl, n-C14:0) + phosphate  (cytosol)
   Genes: WP_002851418.1 or CJE14_RS02390

19. Phosphatidylserine syntase (n-C14:0), EC 2.7.8.8
   CDP-1,2-ditetradecanoylglycerol + L-serine -> CMP + H+ + phosphatidylserine (ditetradecanoyl, n-C14:0)  (cytosol)
   Genes: WP_002859122.1 or CJE14_RS04880

20. Phosphatidylserine decarboxylase (n-C14:0), EC 4.1.1.65
   H+ + phosphatidylserine (ditetradecanoyl, n-C14:0) -> CO2 + phosphatidylethanolamine (ditetradecanoyl, n-C14:0)  (cytosol)
   Genes: WP_002886279.1 or CJE14_RS01885 or WP_002859524.1

21. stearoyl-1-acylglycerol-3-phosphate O-acyltransferase, EC 2.3.1.51
   1-octadecanoyl-sn-glycerol 3-phosphate + Stearoyl-CoA (n-C18:0CoA) -> CoA + 1,2-dioctadecanoyl-sn-glycerol 3-phosphate  (cytosol)
   Genes: WP_002858620.1 or CJE14_RS06330

22. CDP-diacylglycerol synthetase (n-C18:0), EC 2.7.7.41
   CTP + H+ + 1,2-dioctadecanoyl-sn-glycerol 3-phosphate -> CDP-1,2-dioctadecanoylglycerol + Diphosphate  (cytosol)
   Genes: CJE14_RS07200 or WP_002867314.1

23. Phosphatidylglycerol synthase (n-C18:0), EC 2.7.8.5
   CDP-1,2-dioctadecanoylglycerol + Glycerol 3-phosphate -> CMP + H+ + Phosphatidylglycerophosphate (dioctadecanoyl, n-C18:0)  (cytosol)
   Genes: WP_002869472.1 or CJE14_RS04170

24. phosphatidylglycerol phosphate phosphatase (n-C18:0), EC 3.1.3.27
   H2O + Phosphatidylglycerophosphate (dioctadecanoyl, n-C18:0) -> Phosphatidylglycerol (dioctadecanoyl, n-C18:0) + phosphate  (cytosol)
   Genes: CJE14_RS02390 or WP_002851418.1

25. stearoyl-cardiolipin synthase, EC 2.7.8.-
   2 Phosphatidylglycerol (dioctadecanoyl, n-C18:0) <-> cardiolipin (tetraoctadecanoyl, n-C18:0) + Glycerol  (cytosol)

26. anteisoheptadecanoyl-cardiolipin synthase, EC 2.7.8.-
   2 Phosphatidylglycerol (14-methyl-hexadecanoyl, anteiso-C17) <-> cardiolipin (14-methyl-hexadecanoyl, anteiso-C17) + Glycerol  (cytosol)

27. isoheptadecanoyl-cardiolipin synthase, EC 2.7.8.-
   2 Phosphatidylglycerol (15-methyl-hexadecanoyl, iso-C17) <-> cardiolipin (15-methyl-hexadecanoyl, iso-C17) + Glycerol  (cytosol)

28. Phosphatidylserine syntase (n-C18:0), EC 2.7.8.8
   CDP-1,2-dioctadecanoylglycerol + L-serine -> CMP + H+ + phosphatidylserine (dioctadecanoyl, n-C18:0)  (cytosol)
   Genes: WP_002859122.1 or CJE14_RS04880

29. Phosphatidylserine decarboxylase (n-C18:0), EC 4.1.1.65
   H+ + phosphatidylserine (dioctadecanoyl, n-C18:0) -> CO2 + phosphatidylethanolamine (dioctadecanoyl, n-C18:0)  (cytosol)
   Genes: CJE14_RS01885 or WP_002886279.1 or WP_002859524.1

30. palmitoyl-1-acylglycerol-3-phosphate O-acyltransferase, EC 2.3.1.51
   1-hexadecanoyl-sn-glycerol 3-phosphate + Palmitoyl-CoA (n-C16:0CoA) -> CoA + 1,2-dihexadecanoyl-sn-glycerol 3-phosphate  (cytosol)
   Genes: CJE14_RS06330 or WP_002858620.1

31. CDP-diacylglycerol synthetase (n-C16:0), EC 2.7.7.41
   CTP + H+ + 1,2-dihexadecanoyl-sn-glycerol 3-phosphate -> CDP-1,2-dihexadecanoylglycerol + Diphosphate  (cytosol)
   Genes: CJE14_RS07200 or WP_002867314.1

32. Phosphatidylglycerol synthase (n-C16:0), EC 2.7.8.5
   CDP-1,2-dihexadecanoylglycerol + Glycerol 3-phosphate -> CMP + H+ + Phosphatidylglycerophosphate (dihexadecanoyl, n-C16:0)  (cytosol)
   Genes: WP_002869472.1 or CJE14_RS04170

33. phosphatidylglycerol phosphate phosphatase (n-C16:0), EC 3.1.3.27
   H2O + Phosphatidylglycerophosphate (dihexadecanoyl, n-C16:0) -> Phosphatidylglycerol (dihexadecanoyl, n-C16:0) + phosphate  (cytosol)
   Genes: CJE14_RS02390 or WP_002851418.1

34. Phosphatidylserine syntase (n-C16:0), EC 2.7.8.8
   CDP-1,2-dihexadecanoylglycerol + L-serine -> CMP + H+ + phosphatidylserine (dihexadecanoyl, n-C16:0)  (cytosol)
   Genes: CJE14_RS04880 or WP_002859122.1

35. Phosphatidylserine decarboxylase (n-C16:0), EC 4.1.1.65
   H+ + phosphatidylserine (dihexadecanoyl, n-C16:0) -> CO2 + phosphatidylethanolamine (dihexadecanoyl, n-C16:0)  (cytosol)
   Genes: WP_002859524.1 or WP_002886279.1 or CJE14_RS01885

36. isotetradecanoyl-1-acylglycerol-3-phosphate O-acyltransferase, EC 2.3.1.51
   1-isotetradecanoyl-sn-glycerol 3-phosphate (12-methyl-tridecanoyl, iso-C14) + fa1coa,Iso-C14:0 CoA Isotetradecanoyl-CoA -> CoA + H+ + 1,2-diisotetradecanoyl-sn-glycerol 3-phosphate (12-methyl-tridecanoyl, iso-C14)  (cytosol)
   Genes: CJE14_RS06330 or WP_002858620.1

37. isotetradecanoyl-phosphatidate cytidylyltransferase, EC 2.7.7.41
   CTP + H+ + 1,2-diisotetradecanoyl-sn-glycerol 3-phosphate (12-methyl-tridecanoyl, iso-C14) -> CDP-1,2-diisotetradecanoylglycerol (12-methyl-tridecanoyl, iso-C14) + Diphosphate  (cytosol)
   Genes: CJE14_RS07200 or WP_002867314.1

38. isotetradecanoyl-CDPdiacylglycerolsn-glycerol-3-phosphate 3-phosphatidyltransferase, EC 2.7.8.5
   CDP-1,2-diisotetradecanoylglycerol (12-methyl-tridecanoyl, iso-C14) + Glycerol 3-phosphate -> CMP + H+ + Phosphatidylglycerophosphate (12-methyltridecanoyl, iso-C14)  (cytosol)
   Genes: CJE14_RS04170 or WP_002869472.1

39. isotetradecanoyl-Phosphatidylglycerophosphate phosphohydrolase, EC 3.1.3.27
   H2O + Phosphatidylglycerophosphate (12-methyltridecanoyl, iso-C14) -> Phosphatidylglycerol (12-methyltridecanoyl, iso-C14) + phosphate  (cytosol)
   Genes: WP_002851418.1 or CJE14_RS02390

40. isotetradecanoyl-CDPdiacylglycerol-serine O-phosphatidyltransferase, EC 2.7.8.8
   CDP-1,2-diisotetradecanoylglycerol (12-methyl-tridecanoyl, iso-C14) + L-serine -> CMP + H+ + Phosphatidylserine (12-methyl-tridecanoyl, iso-C14)  (cytosol)
   Genes: WP_002859122.1 or CJE14_RS04880

41. isotetradecanoyl-phosphatidylserine decarboxylase, EC 4.1.1.65
   H+ + Phosphatidylserine (12-methyl-tridecanoyl, iso-C14) -> CO2 + Phosphatidylethanolamine (12-methyl-tridecanoyl, iso-C14)  (cytosol)
   Genes: WP_002859524.1 or WP_002886279.1 or CJE14_RS01885

42. isotetradecanoyl-glycerol-3-phosphate O-acyltransferase, EC 2.3.1.15
   Glycerol 3-phosphate + H+ + fa1coa,Iso-C14:0 CoA Isotetradecanoyl-CoA -> 1-isotetradecanoyl-sn-glycerol 3-phosphate (12-methyl-tridecanoyl, iso-C14) + CoA  (cytosol)
   Genes: WP_002867769.1 or (CJE14_RS05390 and CJE14_RS05520)

43. isopentadecanoyl-1-acylglycerol-3-phosphate O-acyltransferase, EC 2.3.1.51
   1-isopentadecanoyl-sn-glycerol 3-phosphate (13-methyl-tetradecanoyl, iso-C15) + fa3coa,Iso-C15:0 CoA Isopentadecanoyl-CoA -> CoA + H+ + 1,2-diisopentadecanoyl-sn-glycerol 3-phosphate (13-methyl-tetradecanoyl, iso-C15)  (cytosol)
   Genes: CJE14_RS06330 or WP_002858620.1

44. isopentadecanoyl-phosphatidate cytidylyltransferase, EC 2.7.7.41
   CTP + H+ + 1,2-diisopentadecanoyl-sn-glycerol 3-phosphate (13-methyl-tetradecanoyl, iso-C15) -> CDP-1,2-diisopentadecanoylglycerol (13-methyl-tetradecanoyl, iso-C15) + Diphosphate  (cytosol)
   Genes: CJE14_RS07200 or WP_002867314.1

45. isopentadecanoyl-CDPdiacylglycerolsn-glycerol-3-phosphate 3-phosphatidyltransferase, EC 2.7.8.5
   CDP-1,2-diisopentadecanoylglycerol (13-methyl-tetradecanoyl, iso-C15) + Glycerol 3-phosphate -> CMP + H+ + Phosphatidylglycerophosphate (13-methyltetradecanoyl, iso-C15)  (cytosol)
   Genes: WP_002869472.1 or CJE14_RS04170

46. isopentadecanoyl-Phosphatidylglycerophosphate phosphohydrolase, EC 3.1.3.27
   H2O + Phosphatidylglycerophosphate (13-methyltetradecanoyl, iso-C15) -> Phosphatidylglycerol (13-methyltetradecanoyl, iso-C15) + phosphate  (cytosol)
   Genes: CJE14_RS02390 or WP_002851418.1

47. isopentadecanoyl-CDPdiacylglycerol-serine O-phosphatidyltransferase, EC 2.7.8.8
   CDP-1,2-diisopentadecanoylglycerol (13-methyl-tetradecanoyl, iso-C15) + L-serine -> CMP + H+ + Phosphatidylserine (13-methyl-tetradecanoyl, iso-C15)  (cytosol)
   Genes: CJE14_RS04880 or WP_002859122.1

48. isopentadecanoyl-phosphatidylserine decarboxylase, EC 4.1.1.65
   H+ + Phosphatidylserine (13-methyl-tetradecanoyl, iso-C15) -> CO2 + Phosphatidylethanolamine (13-methyl-tetradecanoyl, iso-C15)  (cytosol)
   Genes: CJE14_RS01885 or WP_002886279.1 or WP_002859524.1

49. isopentadecanoyl-glycerol-3-phosphate O-acyltransferase, EC 2.3.1.15
   Glycerol 3-phosphate + H+ + fa3coa,Iso-C15:0 CoA Isopentadecanoyl-CoA -> 1-isopentadecanoyl-sn-glycerol 3-phosphate (13-methyl-tetradecanoyl, iso-C15) + CoA  (cytosol)
   Genes: WP_002867769.1 or (CJE14_RS05520 and CJE14_RS05390)

50. isoheptadecanoyl-1-acylglycerol-3-phosphate O-acyltransferase, EC 2.3.1.51
   1-isoheptadecanoyl-sn-glycerol 3-phosphate (15-methyl-hexadecanoyl, iso-C17) + fa11coa, Iso-C17:0 CoA Isoheptadecanoyl-CoA -> CoA + 1,2-diisoheptadecanoyl-sn-glycerol 3-phosphate (15-methyl-hexadecanoyl, iso-C17)  (cytosol)
   Genes: CJE14_RS06330 or WP_002858620.1

51. isoheptadecanoyl-phosphatidate cytidylyltransferase, EC 2.7.7.41
   CTP + H+ + 1,2-diisoheptadecanoyl-sn-glycerol 3-phosphate (15-methyl-hexadecanoyl, iso-C17) -> CDP-1,2-diisoheptadecanoylglycerol (15-methyl-hexadecanoyl, iso-C17) + Diphosphate  (cytosol)
   Genes: WP_002867314.1 or CJE14_RS07200

52. isoheptadecanoyl-CDPdiacylglycerolsn-glycerol-3-phosphate 3-phosphatidyltransferase, EC 2.7.8.5
   CDP-1,2-diisoheptadecanoylglycerol (15-methyl-hexadecanoyl, iso-C17) + Glycerol 3-phosphate -> CMP + H+ + Phosphatidylglycerophosphate (15-methyl-hexadecanoyl, iso-C17)  (cytosol)
   Genes: CJE14_RS04170 or WP_002869472.1

53. isoheptadecanoyl-Phosphatidylglycerophosphate phosphohydrolase, EC 3.1.3.27
   H2O + Phosphatidylglycerophosphate (15-methyl-hexadecanoyl, iso-C17) -> Phosphatidylglycerol (15-methyl-hexadecanoyl, iso-C17) + phosphate  (cytosol)
   Genes: WP_002851418.1 or CJE14_RS02390

54. isoheptadecanoyl-CDPdiacylglycerol-serine O-phosphatidyltransferase, EC 2.7.8.8
   CDP-1,2-diisoheptadecanoylglycerol (15-methyl-hexadecanoyl, iso-C17) + L-serine -> CMP + H+ + Phosphatidylserine (15-methyl-hexadecanoyl, iso-C17)  (cytosol)
   Genes: CJE14_RS04880 or WP_002859122.1

55. isoheptadecanoyl-phosphatidylserine decarboxylase, EC 4.1.1.65
   H+ + Phosphatidylserine (15-methyl-hexadecanoyl, iso-C17) -> CO2 + Phosphatidylethanolamine (15-methyl-hexadecanoyl, iso-C17)  (cytosol)
   Genes: WP_002859524.1 or WP_002886279.1 or CJE14_RS01885

56. isoheptadecanoyl-glycerol-3-phosphate O-acyltransferase, EC 2.3.1.15
   Glycerol 3-phosphate + fa11coa, Iso-C17:0 CoA Isoheptadecanoyl-CoA -> 1-isoheptadecanoyl-sn-glycerol 3-phosphate (15-methyl-hexadecanoyl, iso-C17) + CoA  (cytosol)
   Genes: WP_002867769.1 or (CJE14_RS05390 and CJE14_RS05520)

57. isohexadecanoyl-1-acylglycerol-3-phosphate O-acyltransferase, EC 2.3.1.51
   1-isohexadecanoyl-sn-glycerol 3-phosphate (14-methyl-pentadecanoyl, iso-C16) + fa6coa,Iso-C16:0 CoA Isohexadecanoyl-CoA -> CoA + H+ + 1,2-diisohexadecanoyl-sn-glycerol 3-phosphate (14-methyl-pentadecanoyl, iso-C16)  (cytosol)
   Genes: CJE14_RS06330 or WP_002858620.1

58. isohexadecanoyl-phosphatidate cytidylyltransferase, EC 2.7.7.41
   CTP + H+ + 1,2-diisohexadecanoyl-sn-glycerol 3-phosphate (14-methyl-pentadecanoyl, iso-C16) -> CDP-1,2-diisohexadecanoylglycerol (14-methyl-pentadecanoyl, iso-C16) + Diphosphate  (cytosol)
   Genes: CJE14_RS07200 or WP_002867314.1

59. isohexadecanoyl-CDPdiacylglycerolsn-glycerol-3-phosphate 3-phosphatidyltransferase, EC 2.7.8.5
   CDP-1,2-diisohexadecanoylglycerol (14-methyl-pentadecanoyl, iso-C16) + Glycerol 3-phosphate -> CMP + H+ + Phosphatidylglycerophosphate (14-methylpentadecanoyl, iso-C16)  (cytosol)
   Genes: WP_002869472.1 or CJE14_RS04170

60. isohexadecanoyl-Phosphatidylglycerophosphate phosphohydrolase, EC 3.1.3.27
   H2O + Phosphatidylglycerophosphate (14-methylpentadecanoyl, iso-C16) -> Phosphatidylglycerol (14-methylpentadecanoyl, iso-C16) + phosphate  (cytosol)
   Genes: WP_002851418.1 or CJE14_RS02390

61. isohexadecanoyl-CDPdiacylglycerol-serine O-phosphatidyltransferase, EC 2.7.8.8
   CDP-1,2-diisohexadecanoylglycerol (14-methyl-pentadecanoyl, iso-C16) + L-serine -> CMP + H+ + Phosphatidylserine (14-methyl-pentadecanoyl, iso-C16)  (cytosol)
   Genes: WP_002859122.1 or CJE14_RS04880

62. isohexadecanoyl-phosphatidylserine decarboxylase, EC 4.1.1.65
   H+ + Phosphatidylserine (14-methyl-pentadecanoyl, iso-C16) -> CO2 + Phosphatidylethanolamine (14-methyl-pentadecanoyl, iso-C16)  (cytosol)
   Genes: CJE14_RS01885 or WP_002886279.1 or WP_002859524.1

63. isohexadecanoyl-glycerol-3-phosphate O-acyltransferase, EC 2.3.1.15
   Glycerol 3-phosphate + H+ + fa6coa,Iso-C16:0 CoA Isohexadecanoyl-CoA -> 1-isohexadecanoyl-sn-glycerol 3-phosphate (14-methyl-pentadecanoyl, iso-C16) + CoA  (cytosol)
   Genes: WP_002867769.1 or (CJE14_RS05390 and CJE14_RS05520)

64. anteisopentadecanoyl-1-acylglycerol-3-phosphate O-acyltransferase, EC 2.3.1.51
   1-anteisopentadecanoyl-sn-glycerol 3-phosphate (12-methyl-tetradecanoyl, anteiso-C15) + fa4coa,Anteiso-C15:0 CoA Anteisopentadecanoyl-CoA -> CoA + H+ + 1,2-dianteisopentadecanoyl-sn-glycerol 3-phosphate (12-methyl-tetradecanoyl, anteiso-C15)  (cytosol)
   Genes: WP_002858620.1 or CJE14_RS06330

65. anteisopentadecanoyl-phosphatidate cytidylyltransferase, EC 2.7.7.41
   CTP + H+ + 1,2-dianteisopentadecanoyl-sn-glycerol 3-phosphate (12-methyl-tetradecanoyl, anteiso-C15) -> CDP-1,2-dianteisopentadecanoylglycerol (12-methyl-tetradecanoyl, anteiso-C15) + Diphosphate  (cytosol)
   Genes: WP_002867314.1 or CJE14_RS07200

66. anteisopentadecanoyl-CDPdiacylglycerolsn-glycerol-3-phosphate 3-phosphatidyltransferase, EC 2.7.8.5
   CDP-1,2-dianteisopentadecanoylglycerol (12-methyl-tetradecanoyl, anteiso-C15) + Glycerol 3-phosphate -> CMP + H+ + Phosphatidylglycerophosphate (12-methyl-tetradecanoyl, anteiso-C15)  (cytosol)
   Genes: WP_002869472.1 or CJE14_RS04170

67. anteisopentadecanoyl-Phosphatidylglycerophosphate phosphohydrolase, EC 3.1.3.27
   H2O + Phosphatidylglycerophosphate (12-methyl-tetradecanoyl, anteiso-C15) -> Phosphatidylglycerol (12-methyl-tetradecanoyl, anteiso-C15) + phosphate  (cytosol)
   Genes: WP_002851418.1 or CJE14_RS02390

68. anteisopentadecanoyl-CDPdiacylglycerol-serine O-phosphatidyltransferase, EC 2.7.8.8
   CDP-1,2-dianteisopentadecanoylglycerol (12-methyl-tetradecanoyl, anteiso-C15) + L-serine -> CMP + H+ + Phosphatidylserine (12-methyl-tetradecanoyl, anteiso-C15)  (cytosol)
   Genes: WP_002859122.1 or CJE14_RS04880

69. anteisopentadecanoyl-phosphatidylserine decarboxylase, EC 4.1.1.65
   H+ + Phosphatidylserine (12-methyl-tetradecanoyl, anteiso-C15) -> CO2 + Phosphatidylethanolamine (12-methyl-tetradecanoyl, anteiso-C15)  (cytosol)
   Genes: WP_002859524.1 or WP_002886279.1 or CJE14_RS01885

70. anteisopentadecanoyl-glycerol-3-phosphate O-acyltransferase, EC 2.3.1.15
   fa4coa,Anteiso-C15:0 CoA Anteisopentadecanoyl-CoA + Glycerol 3-phosphate + H+ -> 1-anteisopentadecanoyl-sn-glycerol 3-phosphate (12-methyl-tetradecanoyl, anteiso-C15) + CoA  (cytosol)
   Genes: WP_002867769.1 or (CJE14_RS05520 and CJE14_RS05390)

71. anteisoheptadecanoyl-1-acylglycerol-3-phosphate O-acyltransferase, EC 2.3.1.51
   1-anteisoheptadecanoyl-sn-glycerol 3-phosphate (14-methyl-hexadecanoyl, anteiso-C17) + fa12coa,Anteiso-C17:0 CoA Anteisoheptadecanoyl-CoA -> CoA + 1,2-dianteisoheptadecanoyl-sn-glycerol 3-phosphate (14-methyl-hexadecanoyl, anteiso-C17)  (cytosol)
   Genes: WP_002858620.1 or CJE14_RS06330

72. anteisoheptadecanoyl-phosphatidate cytidylyltransferase, EC 2.7.7.41
   CTP + H+ + 1,2-dianteisoheptadecanoyl-sn-glycerol 3-phosphate (14-methyl-hexadecanoyl, anteiso-C17) -> CDP-1,2-dianteisoheptadecanoylglycerol (14-methyl-hexadecanoyl, anteiso-C17) + Diphosphate  (cytosol)
   Genes: CJE14_RS07200 or WP_002867314.1

73. anteisoheptadecanoyl-CDPdiacylglycerolsn-glycerol-3-phosphate 3-phosphatidyltransferase, EC 2.7.8.5
   CDP-1,2-dianteisoheptadecanoylglycerol (14-methyl-hexadecanoyl, anteiso-C17) + Glycerol 3-phosphate -> CMP + H+ + Phosphatidylglycerophosphate (14-methyl-hexadecanoyl, anteiso-C17)  (cytosol)
   Genes: WP_002869472.1 or CJE14_RS04170

74. anteisoheptadecanoyl-Phosphatidylglycerophosphate phosphohydrolase, EC 3.1.3.27
   H2O + Phosphatidylglycerophosphate (14-methyl-hexadecanoyl, anteiso-C17) -> Phosphatidylglycerol (14-methyl-hexadecanoyl, anteiso-C17) + phosphate  (cytosol)
   Genes: CJE14_RS02390 or WP_002851418.1

75. anteisoheptadecanoyl-CDPdiacylglycerol-serine O-phosphatidyltransferase, EC 2.7.8.8
   CDP-1,2-dianteisoheptadecanoylglycerol (14-methyl-hexadecanoyl, anteiso-C17) + L-serine -> CMP + H+ + Phosphatidylserine (14-methyl-hexadecanoyl, anteiso-C17)  (cytosol)
   Genes: WP_002859122.1 or CJE14_RS04880

76. anteisoheptadecanoyl-phosphatidylserine decarboxylase, EC 4.1.1.65
   H+ + Phosphatidylserine (14-methyl-hexadecanoyl, anteiso-C17) -> CO2 + Phosphatidylethanolamine (14-methyl-hexadecanoyl, anteiso-C17)  (cytosol)
   Genes: WP_002886279.1 or CJE14_RS01885 or WP_002859524.1

77. anteisoheptadecanoyl-glycerol-3-phosphate O-acyltransferase, EC 2.3.1.15
   fa12coa,Anteiso-C17:0 CoA Anteisoheptadecanoyl-CoA + Glycerol 3-phosphate -> 1-anteisoheptadecanoyl-sn-glycerol 3-phosphate (14-methyl-hexadecanoyl, anteiso-C17) + CoA  (cytosol)
   Genes: WP_002867769.1 or (CJE14_RS05520 and CJE14_RS05390)

78. N-Acyl-L-amino-acid amidohydrolase
   N-Acyl-L-amino acid + H2O <-> R total + H+ + L-2-Amino acid  (cytosol)
   Genes: WP_002886358.1

79. 6-carboxyhexanoate-CoA ligase, EC 6.2.1.14
   ATP + CoA + Pimelate -> AMP + Pimeloyl-CoA + Diphosphate  (cytosol)

80. Choline dehydrogenase (NADP)
   Choline + NADP+ <-> betaine aldehyde + H+ + NADPH  (cytosol)
   Genes: CJE14_RS02735 or WP_002799274.1

81. diacylglycerol kinase (n-C12:0), EC 2.7.1.107
   1,2-Diacyl-sn-glycerol (didodecanoyl, n-C12:0) + ATP -> ADP + H+ + 1,2-didodecanoyl-sn-glycerol 3-phosphate  (cytosol)
   Genes: WP_002876164.1 or CJE14_RS03160

82. CDP-diacylglycerol synthetase (n-C12:0), EC 2.7.7.41
   CTP + H+ + 1,2-didodecanoyl-sn-glycerol 3-phosphate -> CDP-1,2-didodecanoylglycerol + Diphosphate  (cytosol)
   Genes: WP_002867314.1 or CJE14_RS07200

83. Phosphatidylglycerol synthase (n-C12:0), EC 2.7.8.5
   CDP-1,2-didodecanoylglycerol + Glycerol 3-phosphate -> CMP + H+ + Phosphatidylglycerophosphate (didodecanoyl, n-C12:0)  (cytosol)
   Genes: CJE14_RS04170 or WP_002869472.1

84. phosphatidylglycerol phosphate phosphatase (n-C14:0), EC 3.1.3.27
   H2O + Phosphatidylglycerophosphate (didodecanoyl, n-C12:0) -> Phosphatidylglycerol (didodecanoyl, n-C12:0) + phosphate  (cytosol)
   Genes: CJE14_RS02390 or WP_002851418.1

85. Phosphatidylserine syntase (n-C12:0), EC 2.7.8.8
   CDP-1,2-didodecanoylglycerol + L-serine -> CMP + H+ + phosphatidylserine (didodecanoyl, n-C12:0)  (cytosol)
   Genes: WP_002859122.1 or CJE14_RS04880

86. Phosphatidylserine decarboxylase (n-C12:0), EC 4.1.1.65
   H+ + phosphatidylserine (didodecanoyl, n-C12:0) -> CO2 + phosphatidylethanolamine (didodecanoyl, n-C12:0)  (cytosol)
   Genes: WP_002859524.1 or CJE14_RS01885 or WP_002886279.1

87. diacylglycerol kinase (n-C14:0), EC 2.7.1.107
   1,2-Diacyl-sn-glycerol (ditetradecanoyl, n-C14:0) + ATP -> ADP + H+ + 1,2-ditetradecanoyl-sn-glycerol 3-phosphate  (cytosol)
   Genes: CJE14_RS03160 or WP_002876164.1

88. diacylglycerol kinase (n-C14:1), EC 2.7.1.107
   1,2-Diacyl-sn-glycerol (ditetradec-7-enoyl, n-C14:1) + ATP -> ADP + H+ + 1,2-ditetradec-7-enoyl-sn-glycerol 3-phosphate  (cytosol)
   Genes: CJE14_RS03160 or WP_002876164.1

89. CDP-diacylglycerol synthetase (n-C14:1), EC 2.7.7.41
   CTP + H+ + 1,2-ditetradec-7-enoyl-sn-glycerol 3-phosphate -> CDP-1,2-ditetradec-7-enoylglycerol + Diphosphate  (cytosol)
   Genes: CJE14_RS07200 or WP_002867314.1

90. Phosphatidylglycerol synthase (n-C14:1), EC 2.7.8.5
   CDP-1,2-ditetradec-7-enoylglycerol + Glycerol 3-phosphate -> CMP + H+ + Phosphatidylglycerophosphate (ditetradec-7-enoyl, n-C14:1)  (cytosol)
   Genes: CJE14_RS04170 or WP_002869472.1

91. phosphatidylglycerol phosphate phosphatase (n-C14:1), EC 3.1.3.27
   H2O + Phosphatidylglycerophosphate (ditetradec-7-enoyl, n-C14:1) -> Phosphatidylglycerol (ditetradec-7-enoyl, n-C14:1) + phosphate  (cytosol)
   Genes: CJE14_RS02390 or WP_002851418.1

92. Phosphatidylserine syntase (n-C14:1), EC 2.7.8.8
   CDP-1,2-ditetradec-7-enoylglycerol + L-serine -> CMP + H+ + phosphatidylserine (ditetradec-7-enoyl, n-C14:1)  (cytosol)
   Genes: CJE14_RS04880 or WP_002859122.1

93. Phosphatidylserine decarboxylase (n-C14:1), EC 4.1.1.65
   H+ + phosphatidylserine (ditetradec-7-enoyl, n-C14:1) -> CO2 + phosphatidylethanolamine (ditetradec-7-enoyl, n-C14:1)  (cytosol)
   Genes: WP_002859524.1 or CJE14_RS01885 or WP_002886279.1

94. diacylglycerol kinase (n-C16:0), EC 2.7.1.107
   1,2-Diacyl-sn-glycerol (dihexadecanoyl, n-C16:0) + ATP -> ADP + H+ + 1,2-dihexadecanoyl-sn-glycerol 3-phosphate  (cytosol)
   Genes: WP_002876164.1 or CJE14_RS03160

95. diacylglycerol kinase (n-C16:1), EC 2.7.1.107
   1,2-Diacyl-sn-glycerol (dihexadec-9-enoyl, n-C16:1) + ATP -> ADP + H+ + 1,2-dihexadec-9-enoyl-sn-glycerol 3-phosphate  (cytosol)
   Genes: CJE14_RS03160 or WP_002876164.1

96. CDP-diacylglycerol synthetase (n-C16:1), EC 2.7.7.41
   CTP + H+ + 1,2-dihexadec-9-enoyl-sn-glycerol 3-phosphate -> CDP-1,2-dihexadec-9-enoylglycerol + Diphosphate  (cytosol)
   Genes: WP_002867314.1 or CJE14_RS07200

97. Phosphatidylglycerol synthase (n-C16:1), EC 2.7.8.5
   CDP-1,2-dihexadec-9-enoylglycerol + Glycerol 3-phosphate -> CMP + H+ + Phosphatidylglycerophosphate (dihexadec-9-enoyl, n-C16:1)  (cytosol)
   Genes: CJE14_RS04170 or WP_002869472.1

98. phosphatidylglycerol phosphate phosphatase (n-C16:1), EC 3.1.3.27
   H2O + Phosphatidylglycerophosphate (dihexadec-9-enoyl, n-C16:1) -> Phosphatidylglycerol (dihexadec-9-enoyl, n-C16:1) + phosphate  (cytosol)
   Genes: WP_002851418.1 or CJE14_RS02390

99. Phosphatidylserine syntase (n-C16:1), EC 2.7.8.8
   CDP-1,2-dihexadec-9-enoylglycerol + L-serine -> CMP + H+ + phosphatidylserine (dihexadec-9-enoyl, n-C16:1)  (cytosol)
   Genes: WP_002859122.1 or CJE14_RS04880

100. Phosphatidylserine decarboxylase (n-C16:1), EC 4.1.1.65
   H+ + phosphatidylserine (dihexadec-9-enoyl, n-C16:1) -> CO2 + phosphatidylethanolamine (dihexadec-9enoyl, n-C16:1)  (cytosol)
   Genes: CJE14_RS01885 or WP_002886279.1 or WP_002859524.1

101. diacylglycerol kinase (n-C18:0), EC 2.7.1.107
   1,2-Diacyl-sn-glycerol (dioctadecanoyl, n-C18:0) + ATP -> ADP + H+ + 1,2-dioctadecanoyl-sn-glycerol 3-phosphate  (cytosol)
   Genes: WP_002876164.1 or CJE14_RS03160

102. diacylglycerol kinase (n-C18:1), EC 2.7.1.107
   1,2-Diacyl-sn-glycerol (dioctadec-11-enoyl, n-C18:1) + ATP -> ADP + H+ + 1,2-dioctadec-11-enoyl-sn-glycerol 3-phosphate  (cytosol)
   Genes: WP_002876164.1 or CJE14_RS03160

103. CDP-diacylglycerol synthetase (n-C18:1), EC 2.7.7.41
   CTP + H+ + 1,2-dioctadec-11-enoyl-sn-glycerol 3-phosphate -> CDP-1,2-dioctadec-11-enoylglycerol + Diphosphate  (cytosol)
   Genes: CJE14_RS07200 or WP_002867314.1

104. Phosphatidylglycerol synthase (n-C18:1), EC 2.7.8.5
   CDP-1,2-dioctadec-11-enoylglycerol + Glycerol 3-phosphate -> CMP + H+ + Phosphatidylglycerophosphate (dioctadec-11-enoyl, n-C18:1)  (cytosol)
   Genes: WP_002869472.1 or CJE14_RS04170

105. phosphatidylglycerol phosphate phosphatase (n-C18:1), EC 3.1.3.27
   H2O + Phosphatidylglycerophosphate (dioctadec-11-enoyl, n-C18:1) -> Phosphatidylglycerol (dioctadec-11-enoyl, n-C18:1) + phosphate  (cytosol)
   Genes: WP_002851418.1 or CJE14_RS02390

106. Phosphatidylserine syntase (n-C18:1), EC 2.7.8.8
   CDP-1,2-dioctadec-11-enoylglycerol + L-serine -> CMP + H+ + phosphatidylserine (dioctadec-11-enoyl, n-C18:1)  (cytosol)
   Genes: WP_002859122.1 or CJE14_RS04880

107. Phosphatidylserine decarboxylase (n-C18:1), EC 4.1.1.65
   H+ + phosphatidylserine (dioctadec-11-enoyl, n-C18:1) -> CO2 + phosphatidylethanolamine (dioctadec-11-enoyl, n-C18:1)  (cytosol)
   Genes: WP_002859524.1 or WP_002886279.1 or CJE14_RS01885

108. Ethanolamine-Phosphate Cytidylyltransferase, EC 2.7.7.14
   (2-Aminoethyl)phosphonate + CTP + H+ -> CMP-2-aminoethylphosphonate + Diphosphate  (cytosol)
   Genes: CJE14_RS06945

109. glycerol-3-phosphate acyltransferase (C12:0), EC 2.3.1.15
   Dodecanoyl-ACP (n-C12:0ACP) + Glycerol 3-phosphate -> 1-acyl-sn-glycerol 3-phosphate(2-) + acyl carrier protein  (cytosol)
   Genes: WP_002867769.1 or (CJE14_RS05520 and CJE14_RS05390)

110. 1-tetradecanoyl-sn-glycerol 3-phosphate O-acyltransferase (n-C12:0), EC 2.3.1.51
   1-acyl-sn-glycerol 3-phosphate(2-) + Dodecanoyl-ACP (n-C12:0ACP) -> acyl carrier protein + 1,2-didodecanoyl-sn-glycerol 3-phosphate  (cytosol)
   Genes: CJE14_RS06330 or WP_002858620.1

111. glycerol-3-phosphate acyltransferase (C14:0), EC 2.3.1.15
   Glycerol 3-phosphate + Myristoyl-ACP (n-C14:0ACP) -> 1-tetradecanoyl-sn-glycerol 3-phosphate + acyl carrier protein  (cytosol)
   Genes: WP_002867769.1 or (CJE14_RS05520 and CJE14_RS05390)

112. 1-tetradecanoyl-sn-glycerol 3-phosphate O-acyltransferase (n-C14:0), EC 2.3.1.51
   1-tetradecanoyl-sn-glycerol 3-phosphate + Myristoyl-ACP (n-C14:0ACP) -> acyl carrier protein + 1,2-ditetradecanoyl-sn-glycerol 3-phosphate  (cytosol)
   Genes: WP_002858620.1 or CJE14_RS06330

113. glycerol-3-phosphate acyltransferase (C14:1), EC 2.3.1.15
   Glycerol 3-phosphate + cis-tetradec-7-enoyl-[acyl-carrier protein] (n-C14:1) -> 1-tetradec-7-enoyl-sn-glycerol 3-phosphate + acyl carrier protein  (cytosol)
   Genes: WP_002867769.1 or (CJE14_RS05520 and CJE14_RS05390)

114. 1-tetradec-7-enoyl-sn-glycerol 3-phosphate O-acyltransferase (n-C14:1), EC 2.3.1.51
   1-tetradec-7-enoyl-sn-glycerol 3-phosphate + cis-tetradec-7-enoyl-[acyl-carrier protein] (n-C14:1) -> acyl carrier protein + 1,2-ditetradec-7-enoyl-sn-glycerol 3-phosphate  (cytosol)
   Genes: CJE14_RS06330 or WP_002858620.1

115. glycerol-3-phosphate acyltransferase (C16:0), EC 2.3.1.15
   Glycerol 3-phosphate + Palmitoyl-ACP (n-C16:0ACP) -> 1-hexadecanoyl-sn-glycerol 3-phosphate + acyl carrier protein  (cytosol)
   Genes: WP_002867769.1 or (CJE14_RS05390 and CJE14_RS05520)

116. 1-hexadecanoyl-sn-glycerol 3-phosphate O-acyltransferase (n-C16:0), EC 2.3.1.51
   1-hexadecanoyl-sn-glycerol 3-phosphate + Palmitoyl-ACP (n-C16:0ACP) -> acyl carrier protein + 1,2-dihexadecanoyl-sn-glycerol 3-phosphate  (cytosol)
   Genes: WP_002858620.1 or CJE14_RS06330

117. glycerol-3-phosphate acyltransferase (C16:1), EC 2.3.1.15
   Glycerol 3-phosphate + cis-hexadec-9-enoyl-[acyl-carrier protein] (n-C16:1) -> 1-hexadec-9-enoyl-sn-glycerol 3-phosphate + acyl carrier protein  (cytosol)
   Genes: WP_002867769.1 or (CJE14_RS05390 and CJE14_RS05520)

118. 1-hexadec-7-enoyl-sn-glycerol 3-phosphate O-acyltransferase (n-C16:1), EC 2.3.1.51
   1-hexadec-9-enoyl-sn-glycerol 3-phosphate + cis-hexadec-9-enoyl-[acyl-carrier protein] (n-C16:1) -> acyl carrier protein + 1,2-dihexadec-9-enoyl-sn-glycerol 3-phosphate  (cytosol)
   Genes: CJE14_RS06330 or WP_002858620.1

119. glycerol-3-phosphate acyltransferase (C18:0), EC 2.3.1.15
   Glycerol 3-phosphate + Octadecanoyl-ACP (n-C18:0ACP) -> 1-octadecanoyl-sn-glycerol 3-phosphate + acyl carrier protein  (cytosol)
   Genes: WP_002867769.1 or (CJE14_RS05520 and CJE14_RS05390)

120. 1-octadecanoyl-sn-glycerol 3-phosphate O-acyltransferase (n-C18:0), EC 2.3.1.51
   1-octadecanoyl-sn-glycerol 3-phosphate + Octadecanoyl-ACP (n-C18:0ACP) -> acyl carrier protein + 1,2-dioctadecanoyl-sn-glycerol 3-phosphate  (cytosol)
   Genes: CJE14_RS06330 or WP_002858620.1

121. glycerol-3-phosphate acyltransferase (C18:1), EC 2.3.1.15
   Glycerol 3-phosphate + cis-octadec-11-enoyl-[acyl-carrier protein] (n-C18:1) -> 1-octadec-11-enoyl-sn-glycerol 3-phosphate + acyl carrier protein  (cytosol)
   Genes: WP_002867769.1 or (CJE14_RS05390 and CJE14_RS05520)

122. 1-octadec-7-enoyl-sn-glycerol 3-phosphate O-acyltransferase (n-C18:1), EC 2.3.1.51
   1-octadec-11-enoyl-sn-glycerol 3-phosphate + cis-octadec-11-enoyl-[acyl-carrier protein] (n-C18:1) -> acyl carrier protein + 1,2-dioctadec-11-enoyl-sn-glycerol 3-phosphate  (cytosol)
   Genes: WP_002858620.1 or CJE14_RS06330

123. Glycerol-3-Phosphate Dehydrogenase (NAD), EC 1.1.1.94
   Glycerol 3-phosphate + NAD+ <-> Dihydroxyacetone phosphate + H+ + NADH  (cytosol)
   Genes: CJE14_RS07910 or CJE14_RS07910

124. Acyl-CoA:glycerone-phosphate O-acyltransferase
   Acyl coenzyme A + Dihydroxyacetone phosphate <-> 1-acylglycerone 3-phosphate(2-) + CoA + H+  (cytosol)
   Genes: WP_002783526.1 or CJE14_RS02925

125. glycerol-3-phosphate dehydrogenase (NADP), EC 1.1.1.94
   Glycerol 3-phosphate + NADP+ -> Dihydroxyacetone phosphate + H+ + NADPH  (cytosol)
   Genes: CJE14_RS07910 or CJE14_RS07910

126. glycerol-3-phosphate dehydrogenase (ubiquinone-8), EC 1.1.99.5
   Glycerol 3-phosphate + Ubiquinone-8 -> Dihydroxyacetone phosphate + Ubiquinol-8  (cytosol)
   Genes: WP_002874103.1

127. glycerol 3 phosphate dehydrogenase FAD irreversible
   FAD + Glycerol 3-phosphate -> Dihydroxyacetone phosphate + FADH2  (cytosol)
   Genes: WP_002874103.1

128. Phosphatidylcholine:Sterol O-Acyltransferase, EC 2.3.1.43
   cholesterol + Phosphatidylcholine -> lysophosphatidylcholine + cholesterol ester  (cytosol)
   Genes: CJE14_RS05635 or WP_002876223.1

129. Lysolecithin 2,3-acylmutase
   2-Acyl-Sn-Glycero-3-Phosphocholine <-> lysophosphatidylcholine  (cytosol)
   Genes: CJE14_RS05380 or WP_002854369.1 or CJE14_RS06930

130. anteisoheptadecanoyl-Diacylglycerol kinase, EC 2.7.1.107
   1,2-Dianteisoheptadecanoyl-sn-glycerol + ATP -> ADP + H+ + 1,2-dianteisoheptadecanoyl-sn-glycerol 3-phosphate (14-methyl-hexadecanoyl, anteiso-C17)  (cytosol)
   Genes: WP_002876164.1 or CJE14_RS03160

131. anteisopentadecanoyl-Diacylglycerol kinase, EC 2.7.1.107
   1,2-Dianteisopentadecanoyl-sn-glycerol + ATP -> ADP + H+ + 1,2-dianteisopentadecanoyl-sn-glycerol 3-phosphate (12-methyl-tetradecanoyl, anteiso-C15)  (cytosol)
   Genes: CJE14_RS03160 or WP_002876164.1

132. isoheptadecanoyl-Diacylglycerol kinase, EC 2.7.1.107
   1,2-Diisoheptadecanoyl-sn-glycerol + ATP -> ADP + H+ + 1,2-diisoheptadecanoyl-sn-glycerol 3-phosphate (15-methyl-hexadecanoyl, iso-C17)  (cytosol)
   Genes: CJE14_RS03160 or WP_002876164.1

133. isohexadecanoyl-Diacylglycerol kinase, EC 2.7.1.107
   1,2-Diisohexadecanoyl-sn-glycerol + ATP -> ADP + H+ + 1,2-diisohexadecanoyl-sn-glycerol 3-phosphate (14-methyl-pentadecanoyl, iso-C16)  (cytosol)
   Genes: WP_002876164.1 or CJE14_RS03160

134. isopentadecanoyl-Diacylglycerol kinase, EC 2.7.1.107
   1,2-Diisopentadecanoyl-sn-glycerol + ATP -> ADP + H+ + 1,2-diisopentadecanoyl-sn-glycerol 3-phosphate (13-methyl-tetradecanoyl, iso-C15)  (cytosol)
   Genes: CJE14_RS03160 or WP_002876164.1

135. isotetradecanoyl-Diacylglycerol kinase, EC 2.7.1.107
   1,2-Diisotetradecanoyl-sn-glycerol + ATP -> ADP + H+ + 1,2-diisotetradecanoyl-sn-glycerol 3-phosphate (12-methyl-tridecanoyl, iso-C14)  (cytosol)
   Genes: CJE14_RS03160 or WP_002876164.1

136. CTP:N-methylethanolamine-phosphate cytidylyltransferase
   N-methylethanolaminium phosphate(1-) + CTP + H+ <-> CDP-N-methylethanolamine + Diphosphate  (cytosol)
   Genes: CJE14_RS02405

137. Phosphoethanolamine Cytidyltransferase, EC 2.7.7.14
   CTP + O-phosphonatoethanaminium(1-) + H+ -> CDP-ethanolamine(1-) + Diphosphate  (cytosol)
   Genes: CJE14_RS06945

138. Alkyl Acylglycerol Phosphoethanolamine Transferase
   1-alkyl 2-acylglycerol + CDP-ethanolamine(1-) + H+ -> 1-alkyl 2-acylglycerol 3-phosphoethanolamine + CMP + H2O  (cytosol)
   Genes: WP_002870136.1 or CJE14_RS06510

Genes: CJE14_RS01605, WP_002869946.1, CJE14_RS06330, WP_002858620.1, WP_002870136.1, CJE14_RS06510, WP_002886358.1, CJE14_RS02735, WP_002799274.1, WP_002876164.1, CJE14_RS03160, WP_002867314.1, CJE14_RS07200, CJE14_RS06945, WP_002867769.1, CJE14_RS05520, CJE14_RS05390, CJE14_RS07910, WP_002874103.1, WP_002783526.1, CJE14_RS02925, CJE14_RS05635, WP_002876223.1, CJE14_RS05380, WP_002854369.1, CJE14_RS06930, CJE14_RS02405, CJE14_RS02390, WP_002851418.1, CJE14_RS04170, WP_002869472.1, WP_002859524.1, CJE14_RS01885, WP_002886279.1, WP_002859122.1, CJE14_RS04880

Subsystem: Glycerophospholipid metabolism